One subsystem of BiGGr 562_15210, a genome-scale metabolic model of Escherichia coli (genome 562.15210): 20 reactions and 26 genes.

reaction | equation | compartment | EC | gene rule | PMID
succinyl-diaminopimelate desuccinylase | H2O + N-(3-carboxylatopropionyl)-LL-2,6-diaminopimelate(2-) => (2S,6S)-2,6-diaminopimelic acid dizwitterion + succinate(2-) | cytosol | 3.5.1.18 | BDFIMMFB_01313 | -
diaminopimelate epimerase | (2S,6S)-2,6-diaminopimelic acid dizwitterion <=> meso-2,6-diaminopimelic acid dizwitterion | cytosol | 5.1.1.7 | BDFIMMFB_04613 | -
diaminopimelate decarboxylase | meso-2,6-diaminopimelic acid dizwitterion + hydron => CO2 + L-lysinium(1+) | cytosol | 4.1.1.20 | BDFIMMFB_00970 | -
lysine 2,3-aminomutase | L-lysinium(1+) <=> (3S)-3,6-diammoniohexanoate | cytosol | 5.4.3.2 | BDFIMMFB_04218 | -
lysine decarboxylase | hydron + L-lysinium(1+) => cadaverine(2+) + CO2 | cytosol | 4.1.1.18 | BDFIMMFB_03767 or BDFIMMFB_04233 | -
homoserine kinase | ATP(4-) + L-homoserine => ADP(3-) + hydron + O-phosphonato-L-homoserine(2-) | cytosol | 2.7.1.39 | BDFIMMFB_03961 | -
aspartate kinase | L-aspartate(1-) + ATP(4-) <=> 4-phosphonato-L-aspartic acid(2-) + ADP(3-) | cytosol | 2.7.2.4 | BDFIMMFB_03962 or BDFIMMFB_04465 or BDFIMMFB_04370 | -
aspartate-semialdehyde dehydrogenase | L-aspartic acid 4-semialdehyde + NADP(3-) + phosphate <=> 4-phosphonato-L-aspartic acid(2-) + hydron + NADPH(4-) | cytosol | 1.2.1.11 | BDFIMMFB_05025 | -
dihydrodipicolinate reductase (NADPH) | (S)-2,3-dihydrodipicolinate(2-) + hydron + NADPH(4-) => NADP(3-) + (S)-2,3,4,5-tetrahydrodipicolinate(2-) | cytosol | 1.3.1.26 | BDFIMMFB_03933 | -
homoserine dehydrogenase (NADPH) | L-homoserine + NADP(3-) <=> L-aspartic acid 4-semialdehyde + hydron + NADPH(4-) | cytosol | 1.1.1.3 | BDFIMMFB_04465 or BDFIMMFB_03962 | -
dihydrodipicolinate synthase | L-aspartic acid 4-semialdehyde + pyruvate => (S)-2,3-dihydrodipicolinate(2-) + 2 H2O + hydron | cytosol | - | BDFIMMFB_01305 | -
L-allo-threonine dehydrogenase | L-allothreonine zwitterion + NADP(3-) <=> L-2-amino-3-oxobutanoic acid + hydron + NADPH(4-) | cytosol | 1.1.1.381 | BDFIMMFB_02327 | -
L-2-amino-3-oxobutanoate decarboxylation (spontaneous) | L-2-amino-3-oxobutanoic acid + hydron => ammonioacetone + CO2 | cytosol | 1.1.1.381 | GAP | -
aminopropanol dehydrogenase reversible | ammonioacetone + hydron + NADH(2-) <=> (2R)-2-hydroxypropylammonium + NAD(1-) | cytosol | 1.1.1.75, 2.3.1.37 | BDFIMMFB_04458 | -
tetrahydrodipicolinate succinylase | H2O + succinyl-CoA(5-) + (S)-2,3,4,5-tetrahydrodipicolinate(2-) => coenzyme A(4-) + L-2-succinylamino-6-oxoheptanedioate(3-) | cytosol | 2.3.1.117 | BDFIMMFB_03788 | -
succinyldiaminopimelate transaminase | 2-oxoglutarate(2-) + N-(3-carboxylatopropionyl)-LL-2,6-diaminopimelate(2-) <=> L-glutamate(1-) + L-2-succinylamino-6-oxoheptanedioate(3-) | cytosol | 2.6.1.17 | BDFIMMFB_05094 or BDFIMMFB_02154 or BDFIMMFB_01175 or BDFIMMFB_03040 | -
threonine synthase | H2O + O-phosphonato-L-homoserine(2-) => phosphate + L-threonine zwitterion | cytosol | - | BDFIMMFB_03960 | -
Threonine aldolase | L-threonine zwitterion => acetaldehyde + glycine | cytosol | 4.1.2.48, 4.1.2.5 | BDFIMMFB_01246 or BDFIMMFB_03074 | -
phospho-L-threonine phosphatase (periplasmic) | H2O + O-phosphonato-L-threonine(2-) => phosphate + L-threonine zwitterion | periplasm | 3.1.3 | BDFIMMFB_04327 or BDFIMMFB_03542 | -
L-allo-Threonine Aldolase | L-allothreonine zwitterion => acetaldehyde + glycine | cytosol | - | BDFIMMFB_01246 or BDFIMMFB_03074 | -

Genes: BDFIMMFB_04218, BDFIMMFB_01313, BDFIMMFB_04613, BDFIMMFB_03933, BDFIMMFB_03961, BDFIMMFB_05094, BDFIMMFB_02154, BDFIMMFB_01175, BDFIMMFB_03040, BDFIMMFB_03960, BDFIMMFB_01305, BDFIMMFB_03962, BDFIMMFB_04465, BDFIMMFB_04370, BDFIMMFB_05025, BDFIMMFB_00970, BDFIMMFB_04327, BDFIMMFB_03542, BDFIMMFB_03767, BDFIMMFB_04233, BDFIMMFB_03788, BDFIMMFB_01246, BDFIMMFB_03074, BDFIMMFB_02327, BDFIMMFB_04458, GAP

Subsystem: Threonine and Lysine Metabolism